Path2Models BMID000000141618: Peptidoglycan biosynthesis
Organism: Nocardioides sp. (strain BAA-499 / JS614)
16 reactions and 29 genes.
The model assigns no subsystems; reactions are grouped by the KEGG pathway of their KEGG reaction, so a group may be only a fragment of its pathway. Arrows are two-way because the pipeline did not curate directions.

1. UDP-N-acetylmuramoyl-L-alanyl-D-glutamyl-meso-2,6-diaminoheptanedioate:D-alanyl-D-alanine ligase(ADP-forming), EC 6.3.2.10, 6.3.2.15
   H(+) + UDP-N-acetylmuramoyl-L-alanyl-D-glutamyl-6-carboxy-L-lysyl-D-alanyl-D-alanine + ADP + phosphate <=> UDP-N-acetylmuramoyl-L-alanyl-D-gamma-glutamyl-meso-2,6-diaminoheptanedioate(4-) + ATP + D-alanyl-D-alanine  (intracellular)
   Genes: Noca_3067 or MetaCyc_GH4V_3112_MONOMER

2. D-alanine:D-alanine ligase (ADP-forming), EC 6.3.2.4
   H(+) + D-alanyl-D-alanine + ADP + phosphate <=> 2 D-alanine zwitterion + ATP  (intracellular)
   Genes: Noca_3291 or Noca_3486 or Noca_4691 or MetaCyc_GH4V_3336_MONOMER or MetaCyc_GH4V_3535_MONOMER or MetaCyc_GH4V_4746_MONOMER

3. UDP-N-acetylmuramoyl-L-alanyl-D-glutamyl-L-lysine:alanyl-D-alanine ligase (ADP-forming), EC 6.3.2.10
   H(+) + ADP + UDP-N-acetyl-alpha-D-muramoyl-L-alanyl-gamma-D-glutamyl-L-lysyl-D-alanyl-D-alanine + phosphate <=> ATP + D-alanyl-D-alanine + UDP-N-acetylmuramoyl-L-alanyl-D-gamma-glutamyl-L-lysine(3-)  (intracellular)
   Genes: Noca_3067

4. UDP-N-acetylmuramoyl-L-alanyl-D-glutamate:L-lysine gamma-ligase (ADP-forming), EC 6.3.2.7
   H(+) + ADP + UDP-N-acetylmuramoyl-L-alanyl-D-gamma-glutamyl-L-lysine(3-) + phosphate <=> ATP + L-lysinium(1+) + UDP-N-acetylmuramoyl-L-alanyl-D-glutamate(4-)  (intracellular)
   Genes: MetaCyc_GH4V_3113_MONOMER

5. UDP-N-acetylmuramoyl-L-alanyl-D-glutamate:(L)-meso-2,6-diaminoheptanedioate gamma-ligase (ADP-forming), EC 6.3.2.13
   H(+) + UDP-N-acetylmuramoyl-L-alanyl-D-gamma-glutamyl-meso-2,6-diaminoheptanedioate(4-) + ADP + phosphate <=> ATP + meso-2,6-diaminopimelic acid dizwitterion + UDP-N-acetylmuramoyl-L-alanyl-D-glutamate(4-)  (intracellular)
   Genes: Noca_3068 or MetaCyc_GH4V_3113_MONOMER

6. UDP-N-acetylmuramoyl-L-alanine:D-glutamate ligase(ADP-forming), EC 6.3.2.9
   H(+) + ADP + phosphate + UDP-N-acetylmuramoyl-L-alanyl-D-glutamate(4-) <=> UDP-N-acetylmuramoyl-L-alaninate(3-) + ATP + D-glutamate  (intracellular)
   Genes: Noca_3065 or MetaCyc_GH4V_3110_MONOMER

7. UDP-N-acetylmuramate:L-alanine ligase (ADP-forming), EC 6.3.2.8
   H(+) + UDP-N-acetylmuramoyl-L-alaninate(3-) + ADP + phosphate <=> ATP + L-alanine zwitterion + UDP-N-acetyl-alpha-D-muramate  (intracellular)
   Genes: Noca_3062 or MetaCyc_GH4V_3107_MONOMER

8. UDP-N-acetylmuramate:NADP+ oxidoreductase, EC 1.1.1.158
   H(+) + NADH(2-) + UDP-N-acetyl-3-O-(1-carboxylatovinyl)-alpha-D-glucosamine <=> UDP-N-acetyl-alpha-D-muramate + NAD(+)  (intracellular)
   Genes: Noca_0672

9. UDP-N-acetylmuramate:NADP+ oxidoreductase, EC 1.1.1.158
   H(+) + UDP-N-acetyl-3-O-(1-carboxylatovinyl)-alpha-D-glucosamine + NADPH <=> NADP(+) + UDP-N-acetyl-alpha-D-muramate  (intracellular)
   Genes: Noca_0672 or MetaCyc_GH4V_686_MONOMER

10. undecaprenyl-diphosphate phosphohydrolase, EC 3.6.1.27
   H2O + Undecaprenyl diphosphate <=> H(+) + ditrans,octacis-undecaprenyl phosphate + phosphate  (intracellular)
   Genes: Noca_1553 or Noca_2059 or Noca_2623 or MetaCyc_GH4V_1578_MONOMER or MetaCyc_GH4V_2094_MONOMER or MetaCyc_GH4V_2667_MONOMER

11. UDPMurAc(oyl-L-Ala-D-gamma-Glu-L-Lys-D-Ala-D-Ala):undecaprenyl-phosphate phospho-N-acetylmuramoyl-pentapeptide-transferase, EC 2.7.8.13
   undecaprenyldiphosphonato-N-acetylmuramoyl-L-alanyl-D-gamma-glutamyl-L-lysyl-D-alanyl-D-alanine + UMP(2-) <=> UDP-N-acetyl-alpha-D-muramoyl-L-alanyl-gamma-D-glutamyl-L-lysyl-D-alanyl-D-alanine + ditrans,octacis-undecaprenyl phosphate  (intracellular)
   Genes: Noca_3066

12. UDP-N-acetylmuramoyl-L-alanyl-gamma-D-glutamyl-meso-2,6-diaminopimeloyl-D-alanyl-D-alanine:undecaprenyl-phosphate phospho-N-acetylmuramoyl-pentapeptide-transferase, EC 2.7.8.13
   UDP-N-acetylmuramoyl-L-alanyl-D-glutamyl-6-carboxy-L-lysyl-D-alanyl-D-alanine + ditrans,octacis-undecaprenyl phosphate <=> N-acetylmuramoyl-L-alanyl-D-glutamyl-meso-2,6-diaminopimelyl-D-alanyl-D-alanine-diphosphoundecaprenol + UMP(2-)  (intracellular)
   Genes: Noca_3066 or MetaCyc_GH4V_3111_MONOMER

13. UDP-N-acetyl-D-glucosamine:undecaprenyl-diphospho-N-acetylmuramoyl-L-alanyl-gamma-D-glutamyl-meso-2,6-diaminopimeloyl-D-alanyl-D-alanine 4-beta-N-acetylglucosaminlytransferase, EC 2.4.1.227
   H(+) + N-acetylmuramoyl-L-alanyl-D-glutamyl-meso-2,6-diaminopimelyl-D-alanyl-D-alanine-diphosphoundecaprenyl-N-acetylglucosamine + UDP <=> N-acetylmuramoyl-L-alanyl-D-glutamyl-meso-2,6-diaminopimelyl-D-alanyl-D-alanine-diphosphoundecaprenol + UDP-N-acetyl-alpha-D-glucosamine(2-)  (intracellular)
   Genes: Noca_3063 or MetaCyc_GH4V_3108_MONOMER

14. Phosphoenolpyruvate:UDP-N-acetyl-D-glucosamine 1-carboxyvinyl-transferase, EC 2.5.1.7
   UDP-N-acetyl-alpha-D-glucosamine(2-) + phosphoenolpyruvate <=> UDP-N-acetyl-3-O-(1-carboxylatovinyl)-alpha-D-glucosamine + phosphate  (intracellular)
   Genes: Noca_2672 or MetaCyc_GH4V_2716_MONOMER

15. UDP-N-acetyl-D-glucosamine:N-acetyl-alpha-D-muramyl(oyl-L-Ala-gamma-D-Glu-L-Lys-D-Ala-D-Ala)-diphosphoundecaprenol 4-beta-N-acetylglucosaminlytransferase, EC 2.4.1.227
   H(+) + undecaprenyldiphosphonato-N-acetyl-(N-acetylglucosaminyl)muramoyl-L-alanyl-gamma-D-glutamyl-L-lysyl-D-alanyl-D-alanine + UDP <=> undecaprenyldiphosphonato-N-acetylmuramoyl-L-alanyl-D-gamma-glutamyl-L-lysyl-D-alanyl-D-alanine + UDP-N-acetyl-alpha-D-glucosamine(2-)  (intracellular)
   Genes: Noca_3063 or MetaCyc_GH4V_3108_MONOMER

16. [poly-N-acetyl-D-glucosaminyl-(1->4)-(N-acetyl-D-muramoylpentapeptide)]-diphosphoundecaprenol:[N-acetyl-D-glucosaminyl-(1->4)-N-acetyl-D-muramoylpentapeptide]-diphosphoundecaprenol polysaccharidetransferase, EC 2.4.1.129
   [GlcNAc-(1->4)-Mur2Ac(oyl-L-Ala-g-D-Glu-A2pm-D-Ala-D-Ala)]n-diphosphoundecaprenol + Undecaprenyl diphosphate <=> [GlcNAc-(1->4)-Mur2Ac(oyl-L-Ala-g-D-Glu-A2pm-D-Ala-D-Ala)]n-diphosphoundecaprenol + N-acetylmuramoyl-L-alanyl-D-glutamyl-meso-2,6-diaminopimelyl-D-alanyl-D-alanine-diphosphoundecaprenyl-N-acetylglucosamine  (intracellular)
   Genes: Noca_0024